AGORA2 Staphylococcus aureus M1223: genome-scale metabolic model of Staphylococcus aureus M1223 (version 2.01)
AGORA2 reconstructs the metabolism of human-associated microbes: drafts from KBase/ModelSEED refined with the DEMETER pipeline (Heinken et al. 2023, PMID 36658342).

The model has 1411 reactions, 1174 metabolites and 835 genes. Metabolites by compartment: cytosol 1007, extracellular space 167.

Subsystems (reactions, genes):
- Transport, extracellular: 191, 149
- Exchange/demand reaction: 184, 111
- Glycerophospholipid metabolism: 161, 23
- Fatty acid synthesis: 124, 11
- Cell wall biosynthesis: 74, 32
- Nucleotide interconversion: 67, 31
- Valine, leucine, and isoleucine metabolism: 33, 26
- Glycolysis/gluconeogenesis: 33, 32
- Arginine and proline metabolism: 25, 27
- Ubiquinone and other terpenoid-quinone biosynthesis: 24, 11
- Folate metabolism: 24, 18
- Pyrimidine synthesis: 23, 14
- Pyruvate metabolism: 22, 26
- Glycine, serine, alanine, and threonine metabolism: 22, 23
- Citric acid cycle: 21, 21
- Pentose phosphate pathway: 20, 19
- Methionine and cysteine metabolism: 19, 21
- Peptide metabolism: 18, 3
- Histidine metabolism: 17, 16
- Reactions with no subsystem: 15, 21
- Vitamin B2 metabolism: 14, 14
- Aminosugar metabolism: 13, 16
- Vitamin B12 metabolism: 11, 3
- CoA synthesis: 11, 11
- Purine synthesis: 11, 11
- Phenylalanine metabolism: 11, 11
- Purine catabolism: 10, 10
- Heme synthesis: 10, 10
- Pyrimidine catabolism: 10, 5
- NAD metabolism: 10, 9
- Galactose metabolism: 9, 6
- Tryptophan metabolism: 9, 14
- Fatty acid oxidation: 9, 8
- Thiamine metabolism: 9, 9
- Lysine metabolism: 8, 10
- Alanine and aspartate metabolism: 8, 8
- Drug metabolism: 7, 4
- Glutamate metabolism: 7, 8
- Terpenoid backbone biosynthesis: 7, 5
- Glyoxylate and dicarboxylate metabolism: 7, 9
- Glutathione metabolism: 6, 4
- Urea cycle: 6, 7
- Cholesterol metabolism: 6, 5
- Fructose and mannose metabolism: 6, 6
- Propanoate metabolism: 5, 7
- Butanoate metabolism: 5, 5
- Biotin metabolism: 5, 6
- Squalene and cholesterol synthesis: 5, 5
- Starch and sucrose metabolism: 5, 3
- Unassigned: 5, 4
- Beta-alanine metabolism: 4, 3
- Nucleotide salvage pathway: 4, 4
- Vitamin B6 metabolism: 3, 4
- Pentose and glucuronate interconversions: 3, 3
- Tetrahydrobiopterin metabolism: 3, 2
- Naphthalene degradation: 3, 1
- Inositol phosphate metabolism: 3, 1
- Tyrosine metabolism: 3, 4
- ROS detoxification: 3, 8
- Polycyclic aromatic hydrocarbon degradation: 2, 1
- Aminobenzoate degradation: 2, 2
- Methane metabolism: 2, 2
- Oxidative phosphorylation: 2, 5
- tRNA Charging: 2, 2
- Nitrogen metabolism: 2, 1
- Sulfur metabolism: 2, 4
- Benzoate degradation: 1, 1
- Miscellaneous: 1, 0
- Selenoamino acid metabolism: 1, 1
- Biosynthesis of siderophore group nonribosomal peptides: 1, 1
- Lipoate metabolism: 1, 2
- Others: 1, 1